L-methionine biosynthesis I in Clostridium sp. CAG:217
Subsystem of 1262779.0 (lanl/friendlyNets), a genome-scale metabolic model of Clostridium sp. CAG:217. It holds 3 reactions.
The model file names no subsystems; reactions are grouped by the subsystem or pathway that their identifiers have in BiGG, VMH, KEGG or MetaCyc, so a group may be only a fragment of its pathway.

- (2R)-2-azaniumyl-4-{[(2R)-2-azaniumyl-2-carboxylatoethyl]sulfanyl}butanoate => Homocysteine + Dehydroalanine in the cytosol. rxn42332_c0, no gene assigned.
- Dehydroalanine => 2-iminiopropanoate in the cytosol. rxn41492_c0, no gene assigned.
- H2O + 2-iminiopropanoate => NH3 + Pyruvate in the cytosol. rxn44493_c0, no gene assigned.